Clostridium tetani E88 SEED model (ModelSEED/ProjectNotebooks): Formaldehyde assimilation: Ribulose monophosphate pathway
Organism: Clostridium tetani E88
7 reactions and 6 genes.

- beta-D-Glucose 6-phosphate <=> D-fructose-6-phosphate in the cytosol. beta-D-Glucose 6-phosphate ketol-isomerase (EC 5.3.1.9), encoded by peg.2158.
- D-glucose-6-phosphate <=> D-fructose-6-phosphate in the cytosol. D-Glucose-6-phosphate ketol-isomerase (EC 5.3.1.9), encoded by peg.2158.
- L-Glutamine + D-fructose-6-phosphate <=> L-Glutamate + D-Glucosamine phosphate in the cytosol. L-Glutamine:D-fructose-6-phosphate aminotransferase (hexose (EC 2.6.1.16), encoded by peg.2288.
- H2O + D-Glucosamine phosphate => NH3 + D-fructose-6-phosphate in the cytosol. D-Glucosamine-6-phosphate ketol-isomerase(deaminating) (EC 3.5.99.6), encoded by peg.2366.
- NADP + D-glucose-6-phosphate <=> NADPH + H+ + 6-phospho-D-glucono-1-5-lactone in the cytosol. D-Glucose-6-phosphate:NADP+ 1-oxoreductase (EC 1.1.1.49), encoded by peg.1667.
- NADP + 6-Phospho-D-gluconate => NADPH + CO2 + D-Ribulose5-phosphate in the cytosol. 6-Phospho-D-gluconate:NADP+ 2-oxidoreductase (decarboxylating) (EC 1.1.1.44), encoded by peg.1668.
- D-fructose-1,6-bisphosphate <=> Glycerone-phosphate + Glyceraldehyde3-phosphate in the cytosol. D-Fructose-1,6-bisphosphate D-glyceraldehyde-3-phosphate-lyase (EC 4.1.2.13), encoded by peg.266.